A KEGG organism pathway
Organism: Aureimonas sp. SA4125 (Prokaryotes > Bacteria > Alphaproteobacteria > Aureimonas) (part 8 of 8)
Derived from the reference map by orthology, which does not show that the pathway is active here.

[Further reactions]
- CDP-diacylglycerol <=> Phosphatidylglycerophosphate. CDP-diacylglycerol + sn-Glycerol 3-phosphate <=> CMP + Phosphatidylglycerophosphate (R01801, EC 2.7.8.5). Catalysed by CDP-diacylglycerol---glycerol-3-phosphate 3-phosphatidyltransferase: pgsA (Sa4125_13290).
- Cardiolipin <=> Phosphatidylglycerol. 2 Phosphatidylglycerol <=> Cardiolipin + Glycerol (R07390, EC 2.7.8.-). Catalysed by cardiolipin synthase A/B: cls (Sa4125_25990).
- D-Glucose 6-phosphate <=> D-Glucose. ATP + D-Glucose <=> ADP + D-Glucose 6-phosphate (R00299, EC 2.7.1.2). Catalysed by glucokinase: glk.
- D-Glucose 6-phosphate <=> D-Fructose 6-phosphate (R00771, EC 5.3.1.9). Catalysed by glucose-6-phosphate isomerase: pgi.
- D-Ornithine <=> 5-Amino-2-oxopentanoic acid. D-Ornithine + 2-Oxo acid <=> 5-Amino-2-oxopentanoic acid + D-Amino acid (R02459, EC 2.6.1.21). Catalysed by D-alanine transaminase: Sa4125_14330.
- Glutathione <=> Cys-Gly. Glutathione + H2O <=> Cys-Gly + L-Glutamate (R00494, EC 3.4.19.13). Catalysed by gamma-glutamyltranspeptidase / glutathione hydrolase: ggt_1 (Sa4125_06990), ggt_2 (Sa4125_38820).
- Cys-Gly <=> Glycine + L-Cysteine. Cys-Gly + H2O <=> L-Cysteine + Glycine (R00899, EC 3.4.11.1, 3.4.11.2). Catalysed by leucyl aminopeptidase: Sa4125_01990, pepA (Sa4125_15920); aminopeptidase N: pepN (Sa4125_12680).
- Glutathione <=> (5-L-Glutamyl)-L-amino acid. Glutathione + L-Amino acid <=> Cys-Gly + (5-L-Glutamyl)-L-amino acid (R01262, EC 2.3.2.2). Catalysed by gamma-glutamyltranspeptidase / glutathione hydrolase: ggt_1, ggt_2.
- Glutathione <=> R-S-Glutathione. RX + Glutathione <=> Halide + R-S-Glutathione (R03522, EC 2.5.1.18). Catalysed by glutathione S-transferase: Sa4125_10020, Sa4125_10300, Sa4125_22970, Sa4125_28560, Sa4125_42240, Sa4125_44430, Sa4125_44560, gstA (Sa4125_45540).
- R-S-Glutathione <=> R-S-Cysteinylglycine. R-S-Glutathione + H2O <=> R-S-Cysteinylglycine + L-Glutamate (R03916, EC 2.3.2.2). Catalysed by gamma-glutamyltranspeptidase / glutathione hydrolase: ggt_1, ggt_2.
- R-S-Cysteinylglycine <=> S-Substituted L-cysteine. R-S-Cysteinylglycine + H2O <=> S-Substituted L-cysteine + Glycine (R04951, EC 3.4.11.1, 3.4.11.2). Catalysed by leucyl aminopeptidase: Sa4125_01990, pepA; aminopeptidase N: pepN.
- Glutathione disulfide <=> Glutathione. 2 Glutathione + NADP+ <=> Glutathione disulfide + NADPH + H+ (R00115, EC 1.8.1.7). Catalysed by glutathione reductase (NADPH): Sa4125_26610.
- Glutathione <=> 5-Oxoproline + Cys-Gly. Glutathione <=> Cys-Gly + 5-Oxoproline (R11861, EC 4.3.2.7). Catalysed by glutathione-specific gamma-glutamylcyclotransferase: Sa4125_36810.
- Glutathione disulfide <=> Glutathione. 2 Glutathione + ROOH <=> Glutathione disulfide + H2O + ROH (R12578, EC 1.11.1.27). Catalysed by glutaredoxin/glutathione-dependent peroxiredoxin: Sa4125_06450.
- L-Fucose <=> L-Fucono-1,5-lactone. L-Fucose + NAD+ <=> L-Fucono-1,5-lactone + NADH + H+ (R08926, EC 1.1.1.122). Catalysed by D-threo-aldose 1-dehydrogenase: fdh, Sa4125_45510.
- L-Fucono-1,5-lactone <=> L-Fuconate. L-Fucono-1,5-lactone + H2O <=> L-Fuconate (R10689, EC 3.1.1.120). Catalysed by L-fucono-1,5-lactonase: Sa4125_45380.
- Nitroalkane <=> Nitrite. Ethylnitronate + Oxygen + Reduced FMN <=> Acetaldehyde + Nitrite + FMN + H2O (R00025, EC 1.13.12.16). Catalysed by nitronate monooxygenase: Sa4125_09400.
- Peptide <=> L-Proline. Peptide + H2O <=> L-Proline + Peptide (R00135, EC 3.4.11.5). Catalysed by proline iminopeptidase: pip (Sa4125_13980), Sa4125_14000, pip3 (Sa4125_19190).
- (R)-Malate <=> Pyruvate. (R)-Malate + NAD+ <=> Pyruvate + CO2 + NADH + H+ (R00215, EC 1.1.1.83). Catalysed by tartrate dehydrogenase/decarboxylase / D-malate dehydrogenase: Sa4125_08790, Sa4125_08800.
- 4-Carboxy-4-hydroxy-2-oxoadipate <=> Oxaloacetate. 4-Carboxy-4-hydroxy-2-oxoadipate <=> Oxaloacetate + Pyruvate (R00350, EC 4.1.3.17). Catalysed by 4-hydroxy-4-methyl-2-oxoglutarate aldolase: Sa4125_11910.
- 4-Hydroxy-2-oxoglutarate <=> Glyoxylate. 4-Hydroxy-2-oxoglutarate <=> Pyruvate + Glyoxylate (R00470, EC 4.1.3.42). Catalysed by 2-dehydro-3-deoxyphosphogluconate aldolase / (4S)-4-hydroxy-2-oxoglutarate aldolase: Sa4125_36090.
- L-Asparagine <=> L-Aspartate. L-Asparagine + H2O <=> L-Aspartate + Ammonia (R00485, EC 3.5.1.1). Catalysed by L-asparaginase: Sa4125_26890.
- Formamide <=> Ammonia. Formamide + H2O <=> Formate + Ammonia (R00524, EC 3.5.1.49). Catalysed by formamidase: Sa4125_26720.
- L-Asparagine <=> L-Aspartate. ATP + L-Aspartate + L-Glutamine + H2O <=> AMP + Diphosphate + L-Asparagine + L-Glutamate (R00578, EC 6.3.5.4). Catalysed by asparagine synthase (glutamine-hydrolysing): asnO (Sa4125_29140).
- ITP <=> IMP. ITP + H2O <=> IMP + Diphosphate (R00720, EC 3.6.1.66). Catalysed by XTP/dITP diphosphohydrolase: Sa4125_00150; nucleoside triphosphate diphosphatase: Sa4125_22020.
- ITP <=> IDP. ATP + IDP <=> ADP + ITP (R00722, EC 2.7.4.6). Catalysed by nucleoside-diphosphate kinase: ndk.
- Ethanol <=> Acetaldehyde. Ethanol + NAD+ <=> Acetaldehyde + NADH + H+ (R00754, EC 1.1.1.1). Catalysed by alcohol dehydrogenase: Sa4125_28670; S-(hydroxymethyl)glutathione dehydrogenase / alcohol dehydrogenase: adhC.
- Mannitol <=> D-Fructose. Mannitol + NAD+ <=> D-Fructose + NADH + H+ (R00868, EC 1.1.1.67). Catalysed by mannitol 2-dehydrogenase: mtlK (Sa4125_28340).
- D-Sorbitol <=> D-Fructose. D-Sorbitol + NAD+ <=> D-Fructose + NADH + H+ (R00875, EC 1.1.1.-). Catalysed by galactitol 2-dehydrogenase / sorbitol dehydrogenase: Sa4125_19490.
- D-Ribose <=> D-Ribose 5-phosphate. ATP + D-Ribose <=> ADP + D-Ribose 5-phosphate (R01051, EC 2.7.1.15). Catalysed by ribokinase: rbsK_2 (Sa4125_24120).
- O-Acetyl-L-homoserine <=> L-Homocysteine. O-Acetyl-L-homoserine + Hydrogen sulfide <=> L-Homocysteine + Acetate (R01287, EC 2.5.1.49). Catalysed by O-acetylhomoserine (thiol)-lyase: Sa4125_16410.
- Acyl-[acyl-carrier protein] <=> trans-2,3-Dehydroacyl-[acyl-carrier protein]. Acyl-[acyl-carrier protein] + NADP+ <=> trans-2,3-Dehydroacyl-[acyl-carrier protein] + NADPH + H+ (R01404, EC 1.3.1.10). Catalysed by enoyl-[acyl-carrier protein] reductase I: fabI3, fabI2.
- 5-Methylcytosine <=> Thymine. 5-Methylcytosine + H2O <=> Thymine + Ammonia (R01411, EC 3.5.4.1). Catalysed by cytosine/creatinine deaminase: codA1, Sa4125_39800.
- D-Xylose <=> D-Xylonolactone. D-Xylose + NAD+ <=> D-Xylonolactone + NADH + H+ (R01429, EC 1.1.1.175). Catalysed by D-xylose 1-dehydrogenase: Sa4125_27370, Sa4125_28300.
- D-Xylonate <=> 2-Dehydro-3-deoxy-D-xylonate. D-Xylonate <=> 2-Dehydro-3-deoxy-D-xylonate + H2O (R02429, EC 4.2.1.82). Catalysed by xylonate dehydratase: ilvD_2 (Sa4125_16510).
- D-Xylose <=> D-Xylulose (R01432, EC 5.3.1.5). Catalysed by xylose isomerase: xylA.
- Cob(I)alamin <=> Cobamide coenzyme. ATP + Cob(I)alamin <=> Triphosphate + Cobamide coenzyme (R01492, EC 2.5.1.17). Catalysed by cob(I)alamin adenosyltransferase: Sa4125_37000; cob(I)alamin adenosyltransferase: cobO.
- Deoxycytidine <=> dCMP. dCMP + H2O <=> Deoxycytidine + Orthophosphate (R01664, EC 3.1.3.5, 3.1.3.89). Catalysed by 5'/3'-nucleotidase: surE; 5'-nucleotidase: Sa4125_13810.
- Pyridoxal <=> Pyridoxamine. Pyridoxamine + H2O + Oxygen <=> Pyridoxal + Ammonia + Hydrogen peroxide (R01710, EC 1.4.3.5). Catalysed by pyridoxamine 5'-phosphate oxidase: pdxH.
- Pyridoxal <=> Pyridoxine. Pyridoxine + Oxygen <=> Pyridoxal + Hydrogen peroxide (R01711, EC 1.4.3.5). Catalysed by pyridoxamine 5'-phosphate oxidase: pdxH.
- (R)-S-Lactoylglutathione <=> (R)-Lactate. (R)-S-Lactoylglutathione + H2O <=> Glutathione + (R)-Lactate (R01736, EC 3.1.2.6). Catalysed by hydroxyacylglutathione hydrolase: Sa4125_33410, gloB (Sa4125_36720).
- O-Acetyl-L-homoserine <=> L-Homoserine. Acetyl-CoA + L-Homoserine <=> CoA + O-Acetyl-L-homoserine (R01776, EC 2.3.1.31). Catalysed by homoserine O-acetyltransferase/O-succinyltransferase: metX.
- D-Glucosamine <=> D-Glucosamine 6-phosphate. ATP + D-Glucosamine <=> ADP + D-Glucosamine 6-phosphate (R01961, EC 2.7.1.8). Catalysed by glucosamine kinase: Sa4125_37290.
- O-Acetyl-L-homoserine <=> L-Homocysteine. O-Acetyl-L-homoserine + Thiosulfate + Thioredoxin + H+ <=> L-Homocysteine + Sulfite + Thioredoxin disulfide + Acetate (R02026). Catalysed by O-acetylhomoserine (thiol)-lyase: Sa4125_16410.
- Mannitol <=> D-Mannitol 1-phosphate. D-Mannitol 1-phosphate + H2O <=> Mannitol + Orthophosphate (R02167, EC 3.1.3.22). Catalysed by mannitol-1-/sugar-/sorbitol-6-phosphatase: Sa4125_07910.
- Nicotinamide-beta-riboside <=> Nicotinamide. Nicotinamide-beta-riboside + Orthophosphate <=> Nicotinamide + alpha-D-Ribose 1-phosphate (R02294, EC 2.4.2.1). Catalysed by purine-nucleoside phosphorylase: deoD.
- Nicotinamide-beta-riboside <=> Nicotinamide D-ribonucleotide. Nicotinamide D-ribonucleotide + H2O <=> Nicotinamide-beta-riboside + Orthophosphate (R02323, EC 3.1.3.5). Catalysed by 5'/3'-nucleotidase: surE.
- Nicotinamide D-ribonucleotide <=> NAD+. NAD+ + H2O <=> AMP + Nicotinamide D-ribonucleotide (R00103, EC 3.6.1.22, 3.6.1.9). Catalysed by NAD+ diphosphatase: Sa4125_02150; nucleoside triphosphate diphosphatase: Sa4125_22020.
- Nicotinamide D-ribonucleotide <=> NAD+. ATP + Nicotinamide D-ribonucleotide <=> Diphosphate + NAD+ (R00137, EC 2.7.7.18). Catalysed by nicotinate-nucleotide adenylyltransferase: nadD.
- Nicotinamide D-ribonucleotide <=> Nicotinate D-ribonucleotide. Nicotinamide D-ribonucleotide + H2O <=> Nicotinate D-ribonucleotide + Ammonia (R02322, EC 3.5.1.42). Catalysed by nicotinamide-nucleotide amidase: Sa4125_22110.
- 2-Dehydro-3-deoxy-L-rhamnonate <=> 2,4-Diketo-3-deoxy-L-fuconate. 2-Dehydro-3-deoxy-L-rhamnonate + NAD+ <=> 2,4-Diketo-3-deoxy-L-fuconate + NADH + H+ (R11339, EC 1.1.1.401). Catalysed by 2-dehydro-3-deoxy-L-rhamnonate dehydrogenase (NAD+): Sa4125_39500.
- 2,4-Diketo-3-deoxy-L-fuconate <=> (S)-Lactate. 2,4-Diketo-3-deoxy-L-fuconate + H2O <=> (S)-Lactate + Pyruvate (R10691, EC 3.7.1.26). Catalysed by 2,4-didehydro-3-deoxy-L-rhamnonate hydrolase: hpaG_2 (Sa4125_39490).
- Deoxycytidine <=> Deoxyuridine. Deoxycytidine + H2O <=> Deoxyuridine + Ammonia (R02485, EC 3.5.4.5). Catalysed by cytidine deaminase: cdd.
- Deoxyuridine <=> dUMP. dUMP + H2O <=> Deoxyuridine + Orthophosphate (R02102, EC 3.1.3.5, 3.1.3.89). Catalysed by 5'/3'-nucleotidase: surE; 5'-nucleotidase: Sa4125_13810.
- Deoxyuridine <=> Uracil. Deoxyuridine + Orthophosphate <=> Uracil + 2-Deoxy-D-ribose 1-phosphate (R02484, EC 2.4.2.4, 2.4.2.1). Catalysed by thymidine phosphorylase: deoA; purine-nucleoside phosphorylase: deoD.
- (R)-Lactaldehyde <=> Methylglyoxal. (R)-Lactaldehyde + NAD+ <=> Methylglyoxal + NADH + H+ (R02527, EC 1.1.1.79). Catalysed by glyoxylate/hydroxypyruvate reductase: Sa4125_02020.
- (R)-S-Lactoylglutathione <=> Methylglyoxal. (R)-S-Lactoylglutathione <=> Glutathione + Methylglyoxal (R02530, EC 4.4.1.5). Catalysed by lactoylglutathione lyase: Sa4125_25720.
- beta-D-Fructose 6-phosphate <=> alpha-D-Glucose 6-phosphate. alpha-D-Glucose 6-phosphate <=> beta-D-Fructose 6-phosphate (R02740, EC 5.3.1.9). Catalysed by glucose-6-phosphate isomerase: pgi.
- 2-Deoxy-D-ribose 1-phosphate <=> 2-Deoxy-D-ribose 5-phosphate (R02749, EC 5.4.2.7). Catalysed by phosphopentomutase: deoB.
- 2-Deoxy-D-ribose 5-phosphate <=> D-Glyceraldehyde 3-phosphate. 2-Deoxy-D-ribose 5-phosphate <=> D-Glyceraldehyde 3-phosphate + Acetaldehyde (R01066, EC 4.1.2.4). Catalysed by deoxyribose-phosphate aldolase: deoC (Sa4125_01810).
- 2-Deoxy-D-ribose 5-phosphate <=> Deoxyribose. 2-Deoxy-D-ribose 5-phosphate + ADP <=> Deoxyribose + ATP (R02750, EC 2.7.1.15, 2.7.1.229). Catalysed by ribokinase: rbsK_2; deoxyribokinase: rbsK_1 (Sa4125_23750).
- 3-Oxoacyl-[acyl-carrier protein] <=> (3R)-3-Hydroxyacyl-[acyl-carrier protein]. (3R)-3-Hydroxyacyl-[acyl-carrier protein] + NADP+ <=> 3-Oxoacyl-[acyl-carrier protein] + NADPH + H+ (R02767, EC 1.1.1.100). Catalysed by 3-oxoacyl-[acyl-carrier protein] reductase: Sa4125_08920, Sa4125_15790, Sa4125_24230, Sa4125_32150, Sa4125_35240, Sa4125_40060, fabG.
- (3R)-3-Hydroxyacyl-[acyl-carrier protein] <=> trans-2,3-Dehydroacyl-[acyl-carrier protein]. (3R)-3-Hydroxyacyl-[acyl-carrier protein] <=> trans-2,3-Dehydroacyl-[acyl-carrier protein] + H2O (R10208, EC 4.2.1.59). Catalysed by 3-hydroxyacyl-[acyl-carrier protein] dehydratase / trans-2-decenoyl-[acyl-carrier protein] isomerase: fabA; 3-hydroxyacyl-[acyl-carrier-protein] dehydratase: fabZ.
- UDP-N-acetylmuramoyl-L-alanine <=> UDP-N-acetylmuramoyl-L-alanyl-D-glutamate. ATP + UDP-N-acetylmuramoyl-L-alanine + D-Glutamate <=> ADP + Orthophosphate + UDP-N-acetylmuramoyl-L-alanyl-D-glutamate (R02783, EC 6.3.2.9). Catalysed by UDP-N-acetylmuramoylalanine--D-glutamate ligase: murD (Sa4125_31300).
- UDP-N-acetylmuramoyl-L-alanyl-gamma-D-glutamyl-L-lysine <=> UDPMurNAc(oyl-L-Ala-D-gamma-Glu-L-Lys-D-Ala-D-Ala). ATP + UDP-N-acetylmuramoyl-L-alanyl-gamma-D-glutamyl-L-lysine + D-Alanyl-D-alanine <=> ADP + Orthophosphate + UDPMurNAc(oyl-L-Ala-D-gamma-Glu-L-Lys-D-Ala-D-Ala) (R04573, EC 6.3.2.10). Catalysed by UDP-N-acetylmuramoyl-tripeptide--D-alanyl-D-alanine ligase: murF.
- UDPMurNAc(oyl-L-Ala-D-gamma-Glu-L-Lys-D-Ala-D-Ala) <=> MurAc(oyl-L-Ala-D-gamma-Glu-L-Lys-D-Ala-D-Ala)-diphospho-undecaprenol. UDPMurNAc(oyl-L-Ala-D-gamma-Glu-L-Lys-D-Ala-D-Ala) + di-trans,poly-cis-Undecaprenyl phosphate <=> UMP + MurAc(oyl-L-Ala-D-gamma-Glu-L-Lys-D-Ala-D-Ala)-diphospho-undecaprenol (R05629, EC 2.7.8.13). Catalysed by phospho-N-acetylmuramoyl-pentapeptide-transferase: mraY.
- MurAc(oyl-L-Ala-D-gamma-Glu-L-Lys-D-Ala-D-Ala)-diphospho-undecaprenol <=> Undecaprenyl-diphospho-N-acetylmuramoyl-(N-acetylglucosamine)-L-alanyl-gamma-D-glutamyl-L-lysyl-D-alanyl-D-alanine. MurAc(oyl-L-Ala-D-gamma-Glu-L-Lys-D-Ala-D-Ala)-diphospho-undecaprenol + UDP-N-acetyl-alpha-D-glucosamine <=> Undecaprenyl-diphospho-N-acetylmuramoyl-(N-acetylglucosamine)-L-alanyl-gamma-D-glutamyl-L-lysyl-D-alanyl-D-alanine + UDP (R05662, EC 2.4.1.227). Catalysed by UDP-N-acetylglucosamine--N-acetylmuramyl-(pentapeptide) pyrophosphoryl-undecaprenol N-acetylglucosamine transferase: murG.
- XTP <=> Xanthosine 5'-phosphate. XTP + H2O <=> Xanthosine 5'-phosphate + Diphosphate (R02720, EC 3.6.1.66). Catalysed by XTP/dITP diphosphohydrolase: Sa4125_00150.
- Pantetheine <=> Pantetheine 4'-phosphate. ATP + Pantetheine <=> ADP + Pantetheine 4'-phosphate (R02971, EC 2.7.1.33). Catalysed by type I pantothenate kinase: coaA.
- UDP-N-acetylmuramoyl-L-alanine <=> UDP-N-acetylmuramate. ATP + UDP-N-acetylmuramate + L-Alanine <=> ADP + Orthophosphate + UDP-N-acetylmuramoyl-L-alanine (R03193, EC 6.3.2.8). Catalysed by UDP-N-acetylmuramate--alanine ligase: murC (Sa4125_31270).
- 3-Carboxy-cis,cis-muconate <=> 3,4-Dihydroxybenzoate. 3,4-Dihydroxybenzoate + Oxygen <=> 3-Carboxy-cis,cis-muconate (R01631, EC 1.13.11.3). Catalysed by protocatechuate 3,4-dioxygenase, alpha subunit: pcaG (Sa4125_07070).
- 2',3'-Cyclic AMP <=> 3'-AMP. 2',3'-Cyclic AMP + H2O <=> 3'-AMP (R03537, EC 3.1.4.16). Catalysed by 2',3'-cyclic-nucleotide 2'-phosphodiesterase: Sa4125_07560.
- 3'-AMP <=> Adenosine. 3'-AMP + H2O <=> Adenosine + Orthophosphate (R01562, EC 3.1.3.6). Catalysed by 5'/3'-nucleotidase: surE.
- 2',3'-Cyclic UMP <=> 3'-UMP. 2',3'-Cyclic UMP + H2O <=> 3'-UMP (R03538, EC 3.1.4.16). Catalysed by 2',3'-cyclic-nucleotide 2'-phosphodiesterase: Sa4125_07560.
- 3'-UMP <=> Uridine. 3'-UMP + H2O <=> Uridine + Orthophosphate (R01877, EC 3.1.3.6). Catalysed by 5'/3'-nucleotidase: surE.
- Carbamate <=> Carbamoyl phosphate. ATP + Carbamate <=> ADP + Carbamoyl phosphate (R01395, EC 6.3.5.5). Catalysed by carbamoyl-phosphate synthase large subunit: carB; carbamoyl-phosphate synthase small subunit: carA.
- D-Allose <=> D-Allose 6-phosphate. ATP + D-Allose <=> ADP + D-Allose 6-phosphate (R03576, EC 2.7.1.55). Catalysed by allose kinase: Sa4125_19660.
- L-Selenocysteine <=> L-Alanine + Hydrogen selenide. L-Selenocysteine + Reduced acceptor <=> Hydrogen selenide + L-Alanine + Acceptor (R03599, EC 4.4.1.16). Catalysed by cysteine desulfurase / selenocysteine lyase: Sa4125_20640.
- Phylloquinone <=> Phylloquinol. Phylloquinone + NADH + H+ <=> Phylloquinol + NAD+ (R03816, EC 1.6.5.2). Catalysed by NAD(P)H dehydrogenase (quinone): Sa4125_18520.
- Glutaminyl-tRNA <=> L-Glutamyl-tRNA(Gln). Glutaminyl-tRNA + L-Glutamate + Orthophosphate + ADP <=> L-Glutamyl-tRNA(Gln) + L-Glutamine + ATP + H2O (R03905, EC 6.3.5.7). Catalysed by aspartyl-tRNA(Asn)/glutamyl-tRNA(Gln) amidotransferase subunit A: gatA (Sa4125_20320), Sa4125_32920; aspartyl-tRNA(Asn)/glutamyl-tRNA(Gln) amidotransferase subunit B: gatB (Sa4125_20360); aspartyl-tRNA(Asn)/glutamyl-tRNA(Gln) amidotransferase subunit C: gatC (Sa4125_20300).
- 2',3'-Cyclic CMP <=> 3'-CMP. 2',3'-Cyclic CMP + H2O <=> 3'-CMP (R03929, EC 3.1.4.16). Catalysed by 2',3'-cyclic-nucleotide 2'-phosphodiesterase: Sa4125_07560.
- 3'-CMP <=> Cytidine. 3'-CMP + H2O <=> Cytidine + Orthophosphate (R02370, EC 3.1.3.6). Catalysed by 5'/3'-nucleotidase: surE.
- 3-Hydroxyisovaleryl-CoA <=> 3-Methylcrotonyl-CoA. 3-Hydroxyisovaleryl-CoA <=> 3-Methylcrotonyl-CoA + H2O (R04137, EC 4.2.1.17). Catalysed by enoyl-CoA hydratase: Sa4125_46890; 3-hydroxyacyl-CoA dehydrogenase / enoyl-CoA hydratase / 3-hydroxybutyryl-CoA epimerase: fadB.
- (2S,3S)-3-Hydroxy-2-methylbutanoyl-CoA <=> 2-Methylacetoacetyl-CoA. (2S,3S)-3-Hydroxy-2-methylbutanoyl-CoA + NAD+ <=> 2-Methylacetoacetyl-CoA + NADH + H+ (R04203, EC 1.1.1.35). Catalysed by 3-hydroxyacyl-CoA dehydrogenase / enoyl-CoA hydratase / 3-hydroxybutyryl-CoA epimerase: fadB.
- (2S,3S)-3-Hydroxy-2-methylbutanoyl-CoA <=> 2-Methylbut-2-enoyl-CoA. (2S,3S)-3-Hydroxy-2-methylbutanoyl-CoA <=> 2-Methylbut-2-enoyl-CoA + H2O (R04204, EC 4.2.1.17). Catalysed by enoyl-CoA hydratase: Sa4125_46890; 3-hydroxyacyl-CoA dehydrogenase / enoyl-CoA hydratase / 3-hydroxybutyryl-CoA epimerase: fadB.
- Phenylpropanoate <=> cis-3-(Carboxy-ethyl)-3,5-cyclo-hexadiene-1,2-diol. Phenylpropanoate + Oxygen + NADH + H+ <=> cis-3-(Carboxy-ethyl)-3,5-cyclo-hexadiene-1,2-diol + NAD+ (R06782, EC 1.14.12.19). Catalysed by 3-phenylpropionate/trans-cinnamate dioxygenase ferredoxin reductase component: Sa4125_35220.
- L-Selenocystathionine <=> Selenohomocysteine. L-Selenocystathionine + H2O <=> Selenohomocysteine + Ammonia + Pyruvate (R04941, EC 4.4.1.13). Catalysed by cysteine-S-conjugate beta-lyase: metC.
- Selenohomocysteine <=> L-Selenomethionine. Selenohomocysteine + 5-Methyltetrahydropteroyltri-L-glutamate <=> L-Selenomethionine + Tetrahydropteroyltri-L-glutamate (R09365, EC 2.1.1.13). Catalysed by 5-methyltetrahydrofolate--homocysteine methyltransferase: Sa4125_32160.
- L-Selenomethionine <=> Selenomethionyl-tRNA(Met). ATP + L-Selenomethionine + tRNA(Met) <=> AMP + Diphosphate + Selenomethionyl-tRNA(Met) (R04773, EC 6.1.1.10). Catalysed by methionyl-tRNA synthetase: metS (Sa4125_21670).
- 2',3'-Cyclic GMP <=> Guanosine 3'-phosphate. 2',3'-Cyclic GMP + H2O <=> Guanosine 3'-phosphate (R05135, EC 3.1.4.16). Catalysed by 2',3'-cyclic-nucleotide 2'-phosphodiesterase: Sa4125_07560.
- Guanosine 3'-phosphate <=> Guanosine. Guanosine 3'-phosphate + H2O <=> Guanosine + Orthophosphate (R02148, EC 3.1.3.6). Catalysed by 5'/3'-nucleotidase: surE.
- trans-3-Chloroallyl aldehyde <=> trans-3-Chloro-2-propene-1-ol. trans-3-Chloro-2-propene-1-ol + NAD+ <=> trans-3-Chloroallyl aldehyde + NADH + H+ (R05233, EC 1.1.1.1). Catalysed by alcohol dehydrogenase: Sa4125_28670; S-(hydroxymethyl)glutathione dehydrogenase / alcohol dehydrogenase: adhC.
- cis-3-Chloroallyl aldehyde <=> cis-3-Chloro-2-propene-1-ol. cis-3-Chloro-2-propene-1-ol + NAD+ <=> cis-3-Chloroallyl aldehyde + NADH + H+ (R05234, EC 1.1.1.1). Catalysed by alcohol dehydrogenase: Sa4125_28670; S-(hydroxymethyl)glutathione dehydrogenase / alcohol dehydrogenase: adhC.
- Chloroacetaldehyde <=> 2-Chloroethanol. 2-Chloroethanol + 2 Ferricytochrome cL <=> Chloroacetaldehyde + 2 Ferrocytochrome cL + 2 H+ (R09128, EC 1.1.2.7). Catalysed by methanol dehydrogenase (cytochrome c) subunit 1: xoxF; methanol dehydrogenase (cytochrome c) subunit 2: Sa4125_26950.
- Chloroacetic acid <=> Glycolate. Chloroacetic acid + H2O <=> Glycolate + Hydrochloric acid (R05287, EC 3.8.1.2, 3.8.1.3). Catalysed by 2-haloacid dehalogenase: Sa4125_35390; haloacetate dehalogenase: Sa4125_08810.
- Biuret <=> Urea-1-carboxylate. Biuret + H2O <=> Urea-1-carboxylate + Ammonia (R05563, EC 3.5.1.84). Catalysed by biuret amidohydrolase: Sa4125_17330.
- Cobalt-precorrin 3 <=> Cobalt-precorrin 4. Cobalt-precorrin 3 + S-Adenosyl-L-methionine <=> Cobalt-precorrin 4 + S-Adenosyl-L-homocysteine (R05809, EC 2.1.1.131). Catalysed by cobalt-precorrin 5A hydrolase / cobalt-factor III methyltransferase / precorrin-3B C17-methyltransferase: cobJ.
- L-Allothreonine <=> Glycine. L-Allothreonine <=> Glycine + Acetaldehyde (R06171, EC 4.1.2.48). Catalysed by threonine aldolase: ald, ltaE.
- (R,R)-Tartaric acid <=> 2-Hydroxy-3-oxosuccinate. (R,R)-Tartaric acid + NAD+ <=> 2-Hydroxy-3-oxosuccinate + NADH + H+ (R06180, EC 1.1.1.93). Catalysed by tartrate dehydrogenase/decarboxylase / D-malate dehydrogenase: Sa4125_08790, Sa4125_08800.
- Chlorophyll b <=> Chlorophyllide b. Chlorophyllide b + Phytyl diphosphate <=> Chlorophyll b + Diphosphate (R09067, EC 2.5.1.62). Catalysed by chlorophyll/bacteriochlorophyll a synthase: Sa4125_27500.
- Ethanol <=> Acetaldehyde. Ethanol + 2 Ferricytochrome cL <=> Acetaldehyde + 2 Ferrocytochrome cL + 2 H+ (R09127, EC 1.1.2.7). Catalysed by methanol dehydrogenase (cytochrome c) subunit 1: xoxF; methanol dehydrogenase (cytochrome c) subunit 2: Sa4125_26950.
- 1D-chiro-Inositol <=> 1-Keto-D-chiro-inositol. 1D-chiro-Inositol + NAD+ <=> 1-Keto-D-chiro-inositol + NADH + H+ (R09951, EC 1.1.1.369). Catalysed by myo-inositol 2-dehydrogenase / D-chiro-inositol 1-dehydrogenase: idhA2, Sa4125_46560.
- 2-Dehydro-3-deoxy-L-fuconate <=> 2,4-Diketo-3-deoxy-L-fuconate. 2-Dehydro-3-deoxy-L-fuconate + NAD+ <=> 2,4-Diketo-3-deoxy-L-fuconate + NADH + H+ (R10690, EC 1.1.1.434). Catalysed by 2-dehydro-3-deoxy-L-fuconate 4-dehydrogenase: ucpA1 (Sa4125_45630).
- (S)-2-Aminobutanoate <=> 2-Oxobutanoate. (S)-2-Aminobutanoate + 2-Oxoglutarate <=> 2-Oxobutanoate + L-Glutamate (R10991, EC 2.6.1.42). Catalysed by branched-chain amino acid aminotransferase: Sa4125_33420, Sa4125_35380.
- (S)-2-Aminobutanoate <=> gamma-L-Glutamyl-L-2-aminobutyrate. ATP + L-Glutamate + (S)-2-Aminobutanoate <=> ADP + Orthophosphate + gamma-L-Glutamyl-L-2-aminobutyrate (R10993, EC 6.3.2.2). Catalysed by glutamate---cysteine ligase: Sa4125_03170.
- gamma-L-Glutamyl-L-2-aminobutyrate <=> Ophthalmate. ATP + gamma-L-Glutamyl-L-2-aminobutyrate + Glycine <=> ADP + Orthophosphate + Ophthalmate (R10994, EC 6.3.2.3). Catalysed by glutathione synthase: gshB.
- H. pylori KDO2-lipid IVA <=> Stearoyl-KDO2-lipid IVA. Octadecanoyl-[acyl-carrier protein] + H. pylori KDO2-lipid IVA <=> Stearoyl-KDO2-lipid IVA + Acyl-carrier protein (R12193, EC 2.3.1.-). Catalysed by Kdo2-lipid IVA lauroyltransferase/acyltransferase: Sa4125_28680.
- Acyl-[acyl-carrier protein] <=> Acyl phosphate. Acyl-[acyl-carrier protein] + Orthophosphate <=> Acyl phosphate + Acyl-carrier protein (R12240, EC 2.3.1.274). Catalysed by phosphate acyltransferase: plsX (Sa4125_16140).
- Triuret <=> 1-Carboxybiuret. Triuret + H2O <=> 1-Carboxybiuret + Ammonia (R13636, EC 3.5.2.-). Catalysed by triuret hydrolase: Sa4125_17310.
- Acyl-[acyl-carrier protein] + Malonyl-[acyl-carrier protein] <=> 3-Oxoacyl-[acyl-carrier protein] + CO2 + Acyl-carrier protein (R02768, EC 2.3.1.179, 2.3.1.41). Catalysed by 3-oxoacyl-[acyl-carrier-protein] synthase I: fabB; 3-oxoacyl-[acyl-carrier-protein] synthase II: fabF, Sa4125_28650, Sa4125_28660.

[Other genes on the map]
- Sa4125_17140: cytochrome c oxidase, cbb3-type subunit I [K00404; EC 7.1.1.9]
- fixO2 (Sa4125_17150): cytochrome c oxidase, cbb3-type subunit II [K00405]
- fixP2 (Sa4125_17170): Cbb3-type cytochrome c oxidase subunit [K00406]
- fixQ1 (Sa4125_17160): FixQ1 nitrogen fixation protein [K00407]
- Sa4125_33710: ubiquinol-cytochrome c reductase iron-sulfur subunit [K00411; EC 7.1.1.8]
- fbcB (Sa4125_33700): cytochrome b [K00412]
- fbcC (Sa4125_33690): ribosomal protein P2 [K00413]
- atpB (Sa4125_05880): ATP synthase subunit a [K02108]
- atpF2 (Sa4125_05900): ATP synthase subunit b [K02109]
- atpF1 (Sa4125_05910): ATP synthase subunit b 1 [K02109]
- atpE (Sa4125_05890): F0F1 ATP synthase subunit C [K02110]
- atpA (Sa4125_41590): ATP synthase subunit alpha [K02111; EC 7.1.2.2, 7.2.2.1]
- atpD (Sa4125_41570): ATP synthase subunit beta [K02112; EC 7.1.2.2, 7.2.2.1]
- atpH (Sa4125_41600): ATP synthase subunit delta [K02113]
- atpC (Sa4125_41550): ATP synthase epsilon chain [K02114]
- atpG (Sa4125_41580): ATP synthase gamma chain [K02115]
- ctaG (Sa4125_06380): cytochrome c oxidase assembly protein CtaG [K02258]
- Sa4125_06350: cytochrome c oxidase subunit 1 [K02274; EC 7.1.1.9]
- Sa4125_05640: cytochrome c oxidase subunit II [K02275; EC 7.1.1.9]
- Sa4125_06340: cytochrome c oxidase subunit 2 [K02275; EC 7.1.1.9]
- Sa4125_06390: cytochrome B562 [K02276; EC 7.1.1.9]
- Sa4125_01600: hypothetical protein [K02431; EC 5.1.3.29]
- Sa4125_31340: peptidoglycan glycosyltransferase [K03587; EC 3.4.16.4]
- mtgA (Sa4125_37790): monofunctional biosynthetic peptidoglycan transglycosylase [K03814; EC 2.4.99.28]
- Sa4125_12210: penicillin-binding protein 1A [K05366; EC 2.4.99.28, 3.4.16.4]
- Sa4125_20490: penicillin-binding protein [K05366; EC 2.4.99.28, 3.4.16.4]
- pbpC (Sa4125_44850): penicillin-binding protein [K05366; EC 2.4.99.28, 3.4.16.4]
- Sa4125_12060: penicillin-binding protein 1C [K05367; EC 2.4.99.28]
- Sa4125_21700: D-alanyl-D-alanine carboxypeptidase [K07258; EC 3.4.16.4]
- Sa4125_22660: D-alanyl-D-alanine carboxypeptidase [K07258; EC 3.4.16.4]
- Sa4125_16790: hypothetical protein [K08738]
- Sa4125_27840: hypothetical protein [K08738]
- cycI (Sa4125_35670): cytochrome c [K08738]
- Sa4125_05630: cytochrome c oxidase subunit I [K15408; EC 7.1.1.9]
- Sa4125_26930: amino acid ABC transporter substrate-binding protein [K16254]
- Sa4125_26940: hypothetical protein [K16255]
- Sa4125_26990: hypothetical protein [K16257]
- Sa4125_27010: hypothetical protein [K16259]
- Sa4125_27020: MxaD family protein [K16260]
- Sa4125_27050: alpha-hydroxy-acid oxidizing enzyme [K29125; EC 1.1.5.15]

Name of this pathway: Metabolic pathways - Aureimonas sp. SA4125
KEGG pathway auz01100

[Modules complete in this genome]
- Valine/isoleucine biosynthesis, pyruvate => valine / 2-oxobutanoate => isoleucine (M00019)
- Serine biosynthesis, glycerate-3P => serine (M00020)
- Cysteine biosynthesis, serine => cysteine (M00021)
- Shikimate pathway, phosphoenolpyruvate + erythrose-4P => chorismate (M00022)
- Tryptophan biosynthesis, chorismate => tryptophan (M00023)
- C10-C20 isoprenoid biosynthesis, bacteria (M00364)
- Histidine biosynthesis, PRPP => histidine (M00026)
- Ornithine biosynthesis, glutamate => ornithine (M00028)
- Pyrimidine degradation, uracil => beta-alanine, thymine => 3-aminoisobutanoate (M00046)
- De novo purine biosynthesis, PRPP + glutamine => IMP (M00048)
- Adenine ribonucleotide biosynthesis, IMP => ADP,ATP (M00049)
- Guanine ribonucleotide biosynthesis, IMP => GDP,GTP (M00050)
- Pyrimidine ribonucleotide biosynthesis, UMP => UDP/UTP,CDP/CTP (M00052)
- Cytochrome c oxidase, cbb3-type (M00156)
- Polyamine biosynthesis, arginine => ornithine => putrescine (M00134)
- beta-Oxidation, acyl-CoA synthesis (M00086)
- Glucuronate degradation, glucuronate => pyruvate + glyceraldehyde-3P (M00061)
- C1-unit interconversion, prokaryotes (M00140)
- NADH:quinone oxidoreductase, prokaryotes (M00144)
- Succinate dehydrogenase, prokaryotes (M00149)
- Citrate cycle, first carbon oxidation, oxaloacetate => 2-oxoglutarate (M00010)
- Citrate cycle, second carbon oxidation, 2-oxoglutarate => oxaloacetate (M00011)
- Glyoxylate cycle (M00012)
- Glycolysis, core module involving three-carbon compounds (M00002)
- Gluconeogenesis, oxaloacetate => fructose-6P (M00003)
- Pentose phosphate pathway (Pentose phosphate cycle) (M00004)
- PRPP biosynthesis, ribose-5P => PRPP (M00005)
- Pentose phosphate pathway, oxidative phase, glucose-6P => ribulose-5P (M00006)
- Glutathione biosynthesis, glutamate => glutathione (M00118)
- Pentose phosphate pathway, non-oxidative phase, fructose-6P => ribose-5P (M00007)
- Entner-Doudoroff pathway, glucose-6P => glyceraldehyde-3P + pyruvate (M00008)
- Citrate cycle (TCA cycle, Krebs cycle) (M00009)
- Proline biosynthesis, glutamate => proline (M00015)
- Lysine biosynthesis, succinyl-DAP pathway, aspartate => lysine (M00016)
- Threonine biosynthesis, aspartate => homoserine => threonine (M00018)
- Coenzyme A biosynthesis, pantothenate => CoA (M00120)
- Lycopene biosynthesis, geranylgeranyl-PP => lycopene (M00097)
- Propanoyl-CoA metabolism, propanoyl-CoA => succinyl-CoA (M00741)
- Cytochrome bc1 complex respiratory unit (M00151)
- Cytochrome c oxidase, prokaryotes (M00155)
- UDP-Glc biosynthesis, Glc => UDP-Glc (M00549)
- Betaine biosynthesis, choline => betaine (M00555)
- Assimilatory nitrate reduction, nitrate => ammonia (M00531)
- Trehalose biosynthesis, D-glucose-1P => trehalose (M00565)
- Isoleucine biosynthesis, threonine => 2-oxobutanoate => isoleucine (M00570)
- F-type ATPase, prokaryotes and chloroplasts (M00157)
- Leucine biosynthesis, 2-oxoisovalerate => 2-oxoisocaproate (M00432)
- Fatty acid biosynthesis, initiation (M00082)
- Fatty acid biosynthesis, elongation (M00083)
- Pyruvate oxidation, pyruvate => acetyl-CoA (M00307)
- Phosphatidylcholine (PC) biosynthesis, PE => PC (M00091)
- Phosphatidylethanolamine (PE) biosynthesis, PA => PS => PE (M00093)
- Reductive pentose phosphate cycle (Calvin cycle) (M00165)
- CAM (Crassulacean acid metabolism), light (M00169)
- Arginine biosynthesis, ornithine => arginine (M00844)
- Glycogen degradation, glycogen => glucose-6P (M00855)
- Glycogen biosynthesis, glucose-1P => glycogen/starch (M00854)
- Lipoic acid biosynthesis, plants and bacteria, octanoyl-ACP => dihydrolipoyl-E2/H (M00881)
- Molybdenum cofactor biosynthesis, GTP => molybdenum cofactor (M00880)
- Proline degradation, proline => glutamate (M00970)
- Guanine ribonucleotide degradation, GMP => Urate (M00959)
- UDP-GlcNAc biosynthesis, prokaryotes, Fru-6P => UDP-GlcNAc (M00909)
- Adenine ribonucleotide degradation, AMP => Urate (M00958)
- UDP-MurNAc biosynthesis, Fru-6P => UDP-MurNAc (M00995)
- Spirilloxanthin biosynthesis, bacteria, lycopene => spirilloxanthin (M01039)
- UDP-GlcA/GalA biosynthesis, UDP-Glc => UDP-GlcA => UDP-GalA (M00999)
- GDP-Man biosynthesis, Fru-6P => GDP-Man (M01000)
